One subsystem of Path2Models BMID000000142010, a genome-scale metabolic model of Rhizobium etli (strain CIAT 652): 47 reactions and 85 genes.
The model assigns no subsystems; reactions are grouped by the KEGG pathway of their KEGG reaction, so a group may be only a fragment of its pathway. Arrows are two-way because the pipeline did not curate directions.

1. Acetyl-CoA:acetyl-CoA C-acetyltransferase, EC 2.3.1.16, 2.3.1.9
   CoA + acetoacetyl-CoA(4-) ⇌ 2 acetyl-CoA(4-)  (intracellular)
   Genes: RHECIAT_CH0000631 or RHECIAT_CH0004306 or RHECIAT_PC0000019
   KEGG R00238

2. acetyl-CoA:enzyme N6-(dihydrolipoyl)lysine S-acetyltransferase, EC 2.3.1.12
   dihydrolipoylprotein + acetyl-CoA(4-) ⇌ CoA + [Dihydrolipoyllysine-residue acetyltransferase] S-acetyldihydrolipoyllysine  (intracellular)
   Genes: RHECIAT_CH0002032 or RHECIAT_CH0002030 or RHECIAT_CH0002031 or RHECIAT_CH0002035 or RHECIAT_CH0004164
   KEGG R02569

3. R03270, EC 1.2.4.1
   H(+) + [Dihydrolipoyllysine-residue acetyltransferase] S-acetyldihydrolipoyllysine + Thiamine diphosphate ⇌ 2-Hydroxyethyl-ThPP + Enzyme N6-(lipoyl)lysine  (intracellular)
   Genes: RHECIAT_CH0002030 or RHECIAT_CH0002031 or RHECIAT_CH0002032 or RHECIAT_CH0002035 or RHECIAT_CH0004164
   KEGG R03270

4. pyruvate:thiamin diphosphate acetaldehydetransferase (decarboxylating), EC 1.2.4.1, 2.2.1.6, 4.1.1.1
   H(+) + H(+) + pyruvate + Thiamine diphosphate ⇌ CO(2) + 2-Hydroxyethyl-ThPP  (intracellular)
   Genes: RHECIAT_CH0002030 or RHECIAT_CH0002031 or RHECIAT_CH0002929 or RHECIAT_CH0002930 or RHECIAT_CH0003030 or RHECIAT_PC0000467 or RHECIAT_PC0000803 or RHECIAT_CH0002032 or RHECIAT_CH0002035 or RHECIAT_CH0004164 or MetaCyc_GH4T_2029_MONOMER or MetaCyc_GH4T_2030_MONOMER
   KEGG R00014

5. ATP:oxaloacetate carboxy-lyase (transphosphorylating;phosphoenolpyruvate-forming), EC 4.1.1.49
   CO(2) + ADP + phosphoenolpyruvate ⇌ ATP + oxaloacetate  (intracellular)
   Genes: RHECIAT_CH0000039 or RHECIAT_CH0002309 or MetaCyc_GH4T_39_MONOMER
   KEGG R00341

6. (S)-malate:NAD+ oxidoreductase, EC 1.1.1.299, 1.1.1.37, 1.1.1.38
   H(+) + NADH(2-) + oxaloacetate ⇌ NAD(+) + (S)-malate  (intracellular)
   Genes: RHECIAT_CH0004174 or MetaCyc_GH4T_5058_MONOMER or MetaCyc_GH4T_4173_MONOMER
   KEGG R00342

7. (S)-malate hydro-lyase (fumarate-forming), EC 4.2.1.2
   H2O + fumarate(2-) ⇌ (S)-malate  (intracellular)
   Genes: RHECIAT_CH0002474 or RHECIAT_CH0002477 or MetaCyc_GH4T_2473_MONOMER or MetaCyc_GH4T_2476_MONOMER
   KEGG R01082

8. (S)-Malate:NADP+ oxidoreductase(oxaloacetate-decarboxylating), EC 1.1.1.38, 1.1.1.39, 1.1.1.40, 4.1.1.3
   CO(2) + pyruvate + NADPH ⇌ NADP(+) + (S)-malate  (intracellular)
   Genes: RHECIAT_CH0000430 or RHECIAT_CH0002453 or MetaCyc_GH4T_430_MONOMER or MetaCyc_GH4T_2452_MONOMER
   KEGG R00216

9. acetyl-CoA:glyoxylate C-acetyltransferase (thioester-hydrolysing, carboxymethyl-forming), EC 2.3.3.9, 4.1.3.2
   H2O + acetyl-CoA(4-) + glyoxylate ⇌ H(+) + CoA + (S)-malate  (intracellular)
   Genes: RHECIAT_CH0000055 or MetaCyc_GH4T_55_MONOMER
   KEGG R00472

10. (S)-malate:NAD+ oxidoreductase (decarboxylating), EC 1.1.1.38, 1.1.1.39, 1.1.1.40, 4.1.1.3
   NAD(+) + (S)-malate ⇌ NADH(2-) + CO(2) + pyruvate  (intracellular)
   Genes: RHECIAT_CH0000430 or RHECIAT_CH0002453 or MetaCyc_GH4T_430_MONOMER
   KEGG R00214

11. phosphate:oxaloacetate carboxy-lyase (adding phosphate;phosphoenolpyruvate-forming), EC 4.1.1.31
   H(+) + oxaloacetate + phosphate ⇌ CO(2) + H2O + phosphoenolpyruvate  (intracellular)
   Genes: RHECIAT_CH0002309 or RHECIAT_CH0000039
   KEGG R00345

12. pyruvate:ubiquinone oxidoreductase, EC 1.2.5.1
   H2O + pyruvate + Ubiquinone ⇌ CO(2) + acetate + Ubiquinol  (intracellular)
   Genes: RHECIAT_PC0000313
   KEGG R03145

13. Acetaldehyde:NAD+ oxidoreductase, EC 1.17.1.4, 1.2.1.18, 1.2.1.19, 1.2.1.21, 1.2.1.22, 1.2.1.24, 1.2.1.28, 1.2.1.3, 1.2.1.31, 1.2.1.32, 1.2.1.36, 1.2.1.39, 1.2.1.41, 1.2.1.46, 1.2.1.47, 1.2.1.48, 1.2.1.5, 1.2.1.69, 1.2.1.8, 1.5.1.12
   H2O + acetaldehyde + NAD(+) ⇌ 2 H(+) + NADH(2-) + acetate  (intracellular)
   Genes: RHECIAT_CH0003383 or RHECIAT_CH0003997 or RHECIAT_CH0004343 or RHECIAT_PC0000390 or RHECIAT_PC0000542 or MetaCyc_GH4T_4996_MONOMER or MetaCyc_GH4T_3036_MONOMER
   KEGG R00710

14. ATP:acetate phosphotransferase, EC 2.7.2.1, 2.7.2.15
   acetyl phosphate(2-) + ADP ⇌ acetate + ATP  (intracellular)
   Genes: RHECIAT_CH0003678 or MetaCyc_GH4T_3677_MONOMER
   KEGG R00315

15. ATP:acetate adenylyltransferase, EC 6.2.1.1
   H(+) + acetate + ATP ⇌ diphosphate(3-) + acetyl AMP  (intracellular)
   Genes: RHECIAT_CH0004042 or RHECIAT_CH0004404
   KEGG R00316

16. acetyl adenylate:CoA acetyltransferase, EC 6.2.1.1
   H(+) + AMP + acetyl-CoA(4-) ⇌ CoA + acetyl AMP  (intracellular)
   Genes: RHECIAT_CH0004042 or RHECIAT_CH0004404
   KEGG R00236

17. ATP:pyruvate,phosphate phosphotransferase, EC 2.7.9.1
   pyruvate + ATP + phosphate ⇌ H(+) + diphosphate(3-) + AMP + phosphoenolpyruvate  (intracellular)
   Genes: RHECIAT_CH0001101 or MetaCyc_GH4T_1100_MONOMER
   KEGG R00206

18. ATP:pyruvate 2-O-phosphotransferase, EC 2.7.1.40
   pyruvate + ATP ⇌ H(+) + ADP + phosphoenolpyruvate  (intracellular)
   Genes: RHECIAT_CH0003793 or RHECIAT_CH0001540 or MetaCyc_GH4T_3792_MONOMER
   KEGG R00200

19. NTP:pyruvate O2-phosphotransferase, EC 2.7.1.40
   pyruvate + ribonucleoside triphosphate ⇌ ribonucleoside diphosphate + phosphoenolpyruvate  (intracellular)
   Genes: RHECIAT_CH0003793
   KEGG R02320

20. GTP:oxaloacetate carboxy-lyase (adding GTP;phosphoenolpyruvate-forming), EC 4.1.1.32
   H(+) + oxaloacetate + GTP ⇌ CO(2) + GDP(2-) + phosphoenolpyruvate  (intracellular)
   Genes: RHECIAT_CH0000039 or RHECIAT_CH0002309
   KEGG R00431

21. pyruvate:ferredoxin 2-oxidoreductase (CoA-acetylating), EC 1.2.7.-, 1.2.7.1
   H(+) + CO(2) + reduced ferredoxin + acetyl-CoA(4-) ⇌ CoA + oxidized ferredoxin + pyruvate  (intracellular)
   Genes: RHECIAT_CH0002030 or RHECIAT_CH0002031 or RHECIAT_CH0002032 or RHECIAT_CH0002035 or RHECIAT_CH0004164
   KEGG R01196

22. Pyruvate:carbon-dioxide ligase (ADP-forming), EC 6.4.1.1
   pyruvate + ATP + bicarbonate ⇌ H(+) + oxaloacetate + ADP + phosphate  (intracellular)
   Genes: RHECIAT_CH0004290 or MetaCyc_GH4T_4289_MONOMER
   KEGG R00344

23. (S)-Lactate:oxaloacetate oxidoreductase, EC 1.1.99.7
   pyruvate + (S)-malate ⇌ (S)-lactate + oxaloacetate  (intracellular)
   Genes: RHECIAT_CH0000468 or RHECIAT_CH0001934 or RHECIAT_CH0003294
   KEGG R01447

24. (S)-Lactate:ferricytochrome-c 2-oxidoreductase, EC 1.1.2.3
   2 H(+) + pyruvate + 2 ferrocytochrome c ⇌ (S)-lactate + 2 ferricytochrome c  (intracellular)
   Genes: RHECIAT_CH0000468 or RHECIAT_CH0001934 or RHECIAT_CH0003294
   KEGG R00196

25. (R)-Lactate:ferricytochrome-c 2-oxidoreductase, EC 1.1.2.4
   2 H(+) + pyruvate + 2 ferrocytochrome c ⇌ 2 ferricytochrome c + (R)-lactate  (intracellular)
   Genes: RHECIAT_CH0002948
   KEGG R00197

26. (R)-S-Lactoylglutathione hydrolase, EC 3.1.2.6
   H(+) + (R)-lactate + glutathione ⇌ (R)-S-lactoylglutathionate(1-) + H2O  (intracellular)
   Genes: RHECIAT_CH0004083 or MetaCyc_GH4T_4082_MONOMER
   KEGG R01736

27. (R)-S-Lactoylglutathione methylglyoxal-lyase (isomerizing), EC 4.4.1.5
   methylglyoxal + glutathione ⇌ (R)-S-lactoylglutathionate(1-)  (intracellular)
   Genes: RHECIAT_CH0000552 or RHECIAT_CH0001971 or RHECIAT_PC0000773 or MetaCyc_GH4T_875_MONOMER or MetaCyc_GH4T_1692_MONOMER or MetaCyc_GH4T_5191_MONOMER or MetaCyc_GH4T_552_MONOMER or MetaCyc_GH4T_628_MONOMER or MetaCyc_GH4T_1365_MONOMER or MetaCyc_GH4T_1774_MONOMER or MetaCyc_GH4T_1970_MONOMER
   KEGG R02530

28. (R)-Lactate:NAD+ oxidoreductase, EC 1.1.1.28
   H(+) + NADH(2-) + pyruvate ⇌ (R)-lactate + NAD(+)  (intracellular)
   KEGG R00704

29. (R)-Lactaldehyde:NAD+ 2-oxidoreductase, EC 1.2.1.21, 1.2.1.23
   H2O + NAD(+) + (R)-lactaldehyde ⇌ 2 H(+) + NADH(2-) + (R)-lactate  (intracellular)
   KEGG R01735

30. enzyme N6-(dihydrolipoyl)lysine:NAD+ oxidoreductase, EC 1.8.1.4
   H(+) + NADH(2-) + Enzyme N6-(lipoyl)lysine ⇌ dihydrolipoylprotein + NAD(+)  (intracellular)
   Genes: RHECIAT_CH0002035 or RHECIAT_CH0004164 or RHECIAT_CH0004168 or RHECIAT_CH0004170 or RHECIAT_CH0002030 or RHECIAT_CH0002031 or RHECIAT_CH0002032
   KEGG R07618

31. (R)-Lactaldehyde:NAD+ oxidoreductase, EC 1.1.1.21, 1.1.1.78, 1.1.1.79
   H(+) + NADH(2-) + methylglyoxal ⇌ NAD(+) + (R)-lactaldehyde  (intracellular)
   Genes: RHECIAT_CH0000223 or RHECIAT_PC0000540
   KEGG R02527

32. (S)-Lactate:NAD+ oxidoreductase, EC 1.1.1.27
   H(+) + NADH(2-) + pyruvate ⇌ (S)-lactate + NAD(+)  (intracellular)
   Genes: RHECIAT_CH0000468 or RHECIAT_CH0001934 or RHECIAT_CH0003294 or MetaCyc_GH4T_4173_MONOMER
   KEGG R00703

33. (S)-lactaldehyde:NAD+ oxidoreductase, EC 1.2.1.-, 1.2.1.21, 1.2.1.22
   H2O + (S)-lactaldehyde + NAD(+) ⇌ 2 H(+) + NADH(2-) + (S)-lactate  (intracellular)
   KEGG R01446

34. acetaldehyde:NAD+ oxidoreductase (CoA-acetylating), EC 1.2.1.10
   H(+) + NADH(2-) + acetyl-CoA(4-) ⇌ CoA + acetaldehyde + NAD(+)  (intracellular)
   Genes: MetaCyc_GH4T_4996_MONOMER or MetaCyc_GH4T_3036_MONOMER
   KEGG R00228

35. Acetaldehyde:NADP+ oxidoreductase, EC 1.2.1.3, 1.2.1.4, 1.2.1.5
   H2O + NADP(+) + acetaldehyde ⇌ 2 H(+) + acetate + NADPH  (intracellular)
   Genes: RHECIAT_CH0003383 or RHECIAT_CH0003997 or RHECIAT_CH0004343 or RHECIAT_PC0000390 or RHECIAT_PC0000542
   KEGG R00711

36. Acetyl phosphate phosphohydrolase, EC 3.6.1.7
   H2O + acetyl phosphate(2-) ⇌ H(+) + acetate + phosphate  (intracellular)
   Genes: RHECIAT_CH0002469
   KEGG R00317

37. diphosphate:acetate phosphotransferase, EC 2.7.2.12
   acetyl phosphate(2-) + phosphate ⇌ diphosphate(3-) + acetate  (intracellular)
   Genes: RHECIAT_CH0003678
   KEGG R00320

38. Acetate:CoA ligase (ADP-forming), EC 6.2.1.13
   CoA + acetate + ATP ⇌ acetyl-CoA(4-) + ADP + phosphate  (intracellular)
   Genes: RHECIAT_CH0004042 or RHECIAT_CH0004404
   KEGG R00229

39. acetyl-CoA:3-methyl-2-oxobutanoate C-acetyltransferase (thioester-hydrolysing, carboxymethyl-forming), EC 2.3.3.13, 4.1.3.12
   H2O + acetyl-CoA(4-) + 3-methyl-2-oxobutanoate ⇌ H(+) + CoA + (2S)-2-isopropylmalate(2-)  (intracellular)
   Genes: RHECIAT_CH0001489 or RHECIAT_CH0003224 or MetaCyc_GH4T_1488_MONOMER or MetaCyc_GH4T_3223_MONOMER
   KEGG R01213

40. Acetyl-CoA:carbon-dioxide ligase (ADP-forming), EC 6.4.1.2
   H(+) + malonyl-CoA(5-) + ADP + phosphate ⇌ acetyl-CoA(4-) + ATP + bicarbonate  (intracellular)
   Genes: RHECIAT_CH0000024 or RHECIAT_CH0001955 or RHECIAT_CH0001956 or RHECIAT_CH0004099 or RHECIAT_CH0003763
   KEGG R00742

41. Acetyl-CoA:formate C-acetyltransferase, EC 1.97.1.4, 2.3.1.54
   CoA + pyruvate ⇌ acetyl-CoA(4-) + formate  (intracellular)
   Genes: RHECIAT_CH0002030 or RHECIAT_CH0002031 or RHECIAT_CH0002032 or RHECIAT_CH0002035 or RHECIAT_CH0004164
   KEGG R00212

42. acetyl-CoA:phosphate acetyltransferase, EC 2.3.1.8
   CoA + acetyl phosphate(2-) ⇌ acetyl-CoA(4-) + phosphate  (intracellular)
   Genes: MetaCyc_GH4T_430_MONOMER
   KEGG R00230

43. ITP:oxaloacetate carboxy-lyase (adding ITP; phosphoenolpyruvate-forming), EC 4.1.1.32, 4.1.1.49
   H(+) + CO(2) + phosphoenolpyruvate + IDP ⇌ ITP(3-) + oxaloacetate  (intracellular)
   Genes: RHECIAT_CH0000039 or RHECIAT_CH0002309
   KEGG R00726

44. oxaloacetate carboxy-lyase (pyruvate-forming), EC 1.1.1.38, 1.1.1.40, 4.1.1.-, 4.1.1.3
   H(+) + oxaloacetate ⇌ CO(2) + pyruvate  (intracellular)
   Genes: RHECIAT_CH0004290
   KEGG R00217, R00219

45. ATP:pyruvate,water phosphotransferase, EC 2.7.9.2
   H2O + pyruvate + ATP ⇌ 2 H(+) + AMP + phosphoenolpyruvate + phosphate  (intracellular)
   Genes: RHECIAT_CH0003793
   KEGG R00199

46. (S)-malate:NADP+ oxidoreductase, EC 1.1.1.299, 1.1.1.82
   H(+) + oxaloacetate + NADPH ⇌ NADP(+) + (S)-malate  (intracellular)
   Genes: RHECIAT_CH0004174
   KEGG R00343

47. Succinate:ubiquinone oxidoreductase, EC 1.3.5.1
   succinate(2-) + Ubiquinone ⇌ Ubiquinol + fumarate(2-)  (intracellular)
   Genes: RHECIAT_CH0004178 or RHECIAT_CH0004179 or RHECIAT_CH0004180 or RHECIAT_CH0004181
   KEGG R02164

Genes: RHECIAT_CH0003383, RHECIAT_CH0003997, RHECIAT_CH0004343, RHECIAT_PC0000390, RHECIAT_PC0000542, MetaCyc_GH4T_4996_MONOMER, MetaCyc_GH4T_3036_MONOMER, RHECIAT_CH0002030, RHECIAT_CH0002031, RHECIAT_CH0002929, RHECIAT_CH0002930, RHECIAT_CH0003030, RHECIAT_PC0000467, RHECIAT_PC0000803, RHECIAT_CH0002032, RHECIAT_CH0002035, RHECIAT_CH0004164, MetaCyc_GH4T_2029_MONOMER, MetaCyc_GH4T_2030_MONOMER, RHECIAT_CH0003793, RHECIAT_CH0001540, MetaCyc_GH4T_3792_MONOMER, RHECIAT_CH0004168, RHECIAT_CH0004170, RHECIAT_CH0000039, RHECIAT_CH0002309, MetaCyc_GH4T_39_MONOMER, RHECIAT_CH0002474, RHECIAT_CH0002477, MetaCyc_GH4T_2473_MONOMER, MetaCyc_GH4T_2476_MONOMER, RHECIAT_CH0004174, MetaCyc_GH4T_5058_MONOMER, MetaCyc_GH4T_4173_MONOMER, RHECIAT_CH0004290, MetaCyc_GH4T_4289_MONOMER, RHECIAT_CH0000631, RHECIAT_CH0004306, RHECIAT_PC0000019, RHECIAT_CH0001489, RHECIAT_CH0003224, MetaCyc_GH4T_1488_MONOMER, MetaCyc_GH4T_3223_MONOMER, RHECIAT_CH0003678, MetaCyc_GH4T_3677_MONOMER, RHECIAT_CH0001101, MetaCyc_GH4T_1100_MONOMER, RHECIAT_CH0000552, RHECIAT_CH0001971, RHECIAT_PC0000773, MetaCyc_GH4T_875_MONOMER, MetaCyc_GH4T_1692_MONOMER, MetaCyc_GH4T_5191_MONOMER, MetaCyc_GH4T_552_MONOMER, MetaCyc_GH4T_628_MONOMER, MetaCyc_GH4T_1365_MONOMER, MetaCyc_GH4T_1774_MONOMER, MetaCyc_GH4T_1970_MONOMER, RHECIAT_CH0002948, RHECIAT_CH0004083, MetaCyc_GH4T_4082_MONOMER, RHECIAT_CH0000430, RHECIAT_CH0002453, MetaCyc_GH4T_430_MONOMER, MetaCyc_GH4T_2452_MONOMER, RHECIAT_CH0000055, MetaCyc_GH4T_55_MONOMER, RHECIAT_CH0000468, RHECIAT_CH0001934, RHECIAT_CH0003294, RHECIAT_PC0000313, RHECIAT_CH0004042, RHECIAT_CH0004404, RHECIAT_CH0000024, RHECIAT_CH0001955, RHECIAT_CH0001956, RHECIAT_CH0004099, RHECIAT_CH0003763, RHECIAT_CH0000223, RHECIAT_PC0000540, RHECIAT_CH0002469, RHECIAT_CH0004178, RHECIAT_CH0004179, RHECIAT_CH0004180, RHECIAT_CH0004181

Subsystem: Pyruvate metabolism